Nucleotide metabolism - Methanococcus voltae
KEGG pathway mvo01232
Organism: Methanococcus voltae (Prokaryotes > Archaea > Methanobacteriota > Methanococcus)
Derived from the reference map by orthology, which does not show that the pathway is active here.
Class: Pathway map

## Pyrimidine ribonucleotide biosynthesis, UMP => UDP/UTP,CDP/CTP (module M00052, complete in this genome)
1) UMP <=> UDP. ATP + UMP <=> ADP + UDP (R00158, EC 2.7.4.22). Catalysed by uridylate kinase: Mvol_1686.
2) UDP <=> UTP. ATP + UDP <=> ADP + UTP (R00156, EC 2.7.4.6). Catalysed by nucleoside-diphosphate kinase: Mvol_1361.
3) UTP => CTP. ATP + UTP + Ammonia <=> ADP + Orthophosphate + CTP (R00571, EC 6.3.4.2). Catalysed by CTP synthase: Mvol_0041, Mvol_0101. Alternatively: ATP + UTP + L-Glutamine + H2O <=> ADP + Orthophosphate + CTP + L-Glutamate (R00573, EC 6.3.4.2). Catalysed by CTP synthase: Mvol_0041, Mvol_0101.
4) CTP <=> CDP. ATP + CDP <=> ADP + CTP (R00570, EC 2.7.4.6). Catalysed by nucleoside-diphosphate kinase: Mvol_1361.

## Adenine ribonucleotide biosynthesis, IMP => ADP,ATP (module M00049, complete in this genome)
1) IMP => N6-(1,2-Dicarboxyethyl)-AMP. GTP + IMP + L-Aspartate <=> GDP + Orthophosphate + N6-(1,2-Dicarboxyethyl)-AMP (R01135, EC 6.3.4.4). Catalysed by adenylosuccinate synthase: Mvol_1489.
2) N6-(1,2-Dicarboxyethyl)-AMP => AMP. N6-(1,2-Dicarboxyethyl)-AMP <=> Fumarate + AMP (R01083, EC 4.3.2.2). Catalysed by adenylosuccinate lyase: Mvol_1664.
3) AMP <=> ADP. ATP + AMP <=> 2 ADP (R00127, EC 2.7.4.3). Catalysed by adenylate kinase: Mvol_0902; adenylate kinase: Mvol_1103.
4) ADP <=> ATP. ATP + NDP <=> ADP + Nucleoside triphosphate (R00331, EC 2.7.4.6). Catalysed by nucleoside-diphosphate kinase: Mvol_1361.

## Pyrimidine deoxyribonucleotide biosynthesis, UDP => dTTP (module M00938, partly present)
1) UDP <=> dUDP. Reaction R02018. No gene is listed for this step.
2) dUDP <=> dUTP. ATP + dUDP <=> ADP + dUTP (R02331, EC 2.7.4.6). Catalysed by nucleoside-diphosphate kinase: Mvol_1361.
3) dUTP => dUMP. dUTP + H2O <=> dUMP + Diphosphate (R02100, EC 3.6.1.23). Catalysed by dUTP diphosphatase: Mvol_0657.
4) dUMP => dTMP. dUMP + 5,10-Methylenetetrahydrofolate <=> Dihydrofolate + dTMP (R02101, EC 2.1.1.45). Catalysed by thymidylate synthase: Mvol_0970.
5) dTMP => dTDP. ATP + dTMP <=> ADP + dTDP (R02094, EC 2.7.4.9). Catalysed by dTMP kinase: Mvol_1015.
6) dTDP <=> dTTP. ATP + dTDP <=> ADP + dTTP (R02093, EC 2.7.4.6). Catalysed by nucleoside-diphosphate kinase: Mvol_1361.

## Guanine ribonucleotide biosynthesis, IMP => GDP,GTP (module M00050, partly present)
1) IMP => Xanthosine 5'-phosphate. IMP + NAD+ + H2O <=> Xanthosine 5'-phosphate + NADH + H+ (R01130, EC 1.1.1.205). Catalysed by IMP dehydrogenase: Mvol_1334.
2) Xanthosine 5'-phosphate => GMP. ATP + Xanthosine 5'-phosphate + Ammonia <=> AMP + Diphosphate + GMP (R01230, EC 6.3.5.2). Catalysed by GMP synthase (glutamine-hydrolysing): Mvol_0040, Mvol_0100, Mvol_1477. Alternatively: ATP + Xanthosine 5'-phosphate + L-Glutamine + H2O <=> AMP + Diphosphate + GMP + L-Glutamate (R01231, EC 6.3.5.2). Catalysed by GMP synthase (glutamine-hydrolysing): Mvol_0040, Mvol_0100, Mvol_1477.
3) GMP <=> GDP. Reaction R00332. No gene is listed for this step.
4) GDP <=> GTP. ATP + GDP <=> ADP + GTP (R00330, EC 2.7.4.6). Catalysed by nucleoside-diphosphate kinase: Mvol_1361.

## Deoxyribonucleotide biosynthesis, ADP/GDP/CDP/UDP => dATP/dGTP/dCTP/dUTP (module M00053, partly present)
1) ADP => dADP. Reaction R02017. No gene is listed for this step.
2) dADP <=> dATP. ATP + dADP <=> ADP + dATP (R01137, EC 2.7.4.6). Catalysed by nucleoside-diphosphate kinase: Mvol_1361.
3) New starting compound: GDP => dGDP. Reaction R02019. No gene is listed for this step.
4) dGDP <=> dGTP. ATP + dGDP <=> ADP + dGTP (R01857, EC 2.7.4.6). Catalysed by nucleoside-diphosphate kinase: Mvol_1361.
5) New starting compound: CDP => dCDP. Reaction R02024. No gene is listed for this step.
6) dCDP <=> dCTP. ATP + dCDP <=> ADP + dCTP (R02326, EC 2.7.4.6). Catalysed by nucleoside-diphosphate kinase: Mvol_1361.
7) New starting compound: UDP <=> dUDP. Reaction R02018. No gene is listed for this step.
8) dUDP <=> dUTP. Reaction R02331 (Mvol_1361), as in step 2 of module M00938.

## Further reactions
  IMP => Inosine. IMP + H2O <=> Inosine + Orthophosphate (R01126, EC 3.1.3.5). Catalysed by 5'/3'-nucleotidase: Mvol_0166.
  AMP => Adenosine. AMP + H2O <=> Adenosine + Orthophosphate (R00183, EC 3.1.3.5). Catalysed by 5'/3'-nucleotidase: Mvol_0166.
  GMP => Guanosine. GMP + H2O <=> Guanosine + Orthophosphate (R01227, EC 3.1.3.5). Catalysed by 5'/3'-nucleotidase: Mvol_0166.
  Adenine <=> AMP. AMP + Diphosphate <=> Adenine + 5-Phospho-alpha-D-ribose 1-diphosphate (R00190, EC 2.4.2.7). Catalysed by adenine phosphoribosyltransferase: Mvol_0959, Mvol_1560.
  AMP => Adenine. AMP + Orthophosphate <=> Adenine + D-Ribose 1,5-bisphosphate (R10836, EC 2.4.2.57). Catalysed by AMP phosphorylase: Mvol_1718.
  dGMP => Deoxyguanosine. dGMP + H2O <=> Deoxyguanosine + Orthophosphate (R01968, EC 3.1.3.5). Catalysed by 5'/3'-nucleotidase: Mvol_0166.
  Uracil => UMP. UMP + Diphosphate <=> Uracil + 5-Phospho-alpha-D-ribose 1-diphosphate (R00966, EC 2.4.2.9). Catalysed by uracil phosphoribosyltransferase: Mvol_0668.
  UMP => Uridine. UMP + H2O <=> Uridine + Orthophosphate (R00963, EC 3.1.3.5). Catalysed by 5'/3'-nucleotidase: Mvol_0166.
  UMP => Uracil. UMP + Orthophosphate <=> Uracil + D-Ribose 1,5-bisphosphate (R10838, EC 2.4.2.57). Catalysed by AMP phosphorylase: Mvol_1718.
  CMP => Cytidine. CMP + H2O <=> Cytidine + Orthophosphate (R00511, EC 3.1.3.5). Catalysed by 5'/3'-nucleotidase: Mvol_0166.
  Cytidine => CMP. ATP + Cytidine <=> ADP + CMP (R00513, EC 2.7.1.213). Catalysed by nucleoside kinase: Mvol_1641.
  CMP <=> CDP. ATP + CMP <=> ADP + CDP (R00512, EC 2.7.4.25). Catalysed by CMP/dCMP kinase: Mvol_0662.
  CMP => Cytosine. CMP + Orthophosphate <=> Cytosine + D-Ribose 1,5-bisphosphate (R10837, EC 2.4.2.57). Catalysed by AMP phosphorylase: Mvol_1718.
  dUMP => dUDP. ATP + dUMP <=> ADP + dUDP (R02098, EC 2.7.4.9). Catalysed by dTMP kinase: Mvol_1015.
  dUMP => Deoxyuridine. dUMP + H2O <=> Deoxyuridine + Orthophosphate (R02102, EC 3.1.3.5). Catalysed by 5'/3'-nucleotidase: Mvol_0166.
  dCMP => Deoxycytidine. dCMP + H2O <=> Deoxycytidine + Orthophosphate (R01664, EC 3.1.3.5). Catalysed by 5'/3'-nucleotidase: Mvol_0166.
  dCMP <=> dCDP. ATP + dCMP <=> ADP + dCDP (R01665, EC 2.7.4.25). Catalysed by CMP/dCMP kinase: Mvol_0662.
  dCTP => dUMP. dCTP + 2 H2O <=> dUMP + Diphosphate + Ammonia (R07307, EC 3.5.4.30). Catalysed by dCTP deaminase (dUMP-forming): Mvol_1036.
  dTMP => Thymidine. dTMP + H2O <=> Thymidine + Orthophosphate (R01569, EC 3.1.3.5). Catalysed by 5'/3'-nucleotidase: Mvol_0166.
  Inosine <=> IMP. ATP + Inosine <=> ADP + IMP (R01131, EC 2.7.1.73). Catalysed by nucleoside kinase: Mvol_1641.
  Xanthosine 5'-phosphate => Xanthosine. Xanthosine 5'-phosphate + H2O <=> Xanthosine + Orthophosphate (R02719, EC 3.1.3.5). Catalysed by 5'/3'-nucleotidase: Mvol_0166.
  ATP => dATP. ATP + Formate <=> dATP + CO2 + H2O (R11634, EC 1.1.98.6). Catalysed by ribonucleoside-triphosphate reductase (formate): Mvol_1467.
  GTP => dGTP. GTP + Formate <=> dGTP + CO2 + H2O (R11633, EC 1.1.98.6). Catalysed by ribonucleoside-triphosphate reductase (formate): Mvol_1467.
  UTP => dUTP. UTP + Formate <=> dUTP + CO2 + H2O (R11635, EC 1.1.98.6). Catalysed by ribonucleoside-triphosphate reductase (formate): Mvol_1467.
  CTP => dCTP. CTP + Formate <=> dCTP + CO2 + H2O (R11636, EC 1.1.98.6). Catalysed by ribonucleoside-triphosphate reductase (formate): Mvol_1467.
  Guanosine <=> GMP. ATP + Guanosine <=> ADP + GMP (R01228, EC 2.7.1.73). Catalysed by nucleoside kinase: Mvol_1641.
  XTP => Xanthosine 5'-phosphate. XTP + H2O <=> Xanthosine 5'-phosphate + Diphosphate (R02720, EC 3.6.1.66). Catalysed by XTP/dITP diphosphohydrolase: Mvol_1457.
  dIDP <=> dITP. ATP + dIDP <=> ADP + dITP (R03530, EC 2.7.4.6). Catalysed by nucleoside-diphosphate kinase: Mvol_1361.
  dITP => 2'-Deoxyinosine 5'-phosphate. dITP + H2O <=> 2'-Deoxyinosine 5'-phosphate + Diphosphate (R03531, EC 3.6.1.66). Catalysed by XTP/dITP diphosphohydrolase: Mvol_1457.
  2'-Deoxyinosine 5'-phosphate => Deoxyinosine. 2'-Deoxyinosine 5'-phosphate + H2O <=> Deoxyinosine + Orthophosphate (R12958, EC 3.1.3.5). Catalysed by 5'/3'-nucleotidase: Mvol_0166.
  XTP => XDP. XTP + H2O <=> XDP + Orthophosphate (R12589, EC 3.6.1.73). Catalysed by inosine/xanthosine triphosphatase: Mvol_1691.
  ITP => IDP. ITP + H2O <=> IDP + Orthophosphate (R00719, EC 3.6.1.73). Catalysed by inosine/xanthosine triphosphatase: Mvol_1691.
  IDP <=> ITP. ATP + IDP <=> ADP + ITP (R00722, EC 2.7.4.6). Catalysed by nucleoside-diphosphate kinase: Mvol_1361.
  dAMP <=> dADP. ATP + dAMP <=> ADP + dADP (R01547, EC 2.7.4.3). Catalysed by adenylate kinase: Mvol_0902; adenylate kinase: Mvol_1103.
  dAMP => Deoxyadenosine. dAMP + H2O <=> Deoxyadenosine + Orthophosphate (R02088, EC 3.1.3.5). Catalysed by 5'/3'-nucleotidase: Mvol_0166.

## Modules complete in this genome
  Adenine ribonucleotide biosynthesis, IMP => ADP,ATP (M00049)
  Pyrimidine ribonucleotide biosynthesis, UMP => UDP/UTP,CDP/CTP (M00052)
